Pathway: Metabolic pathways - Rhizobium leguminosarum bv. trifolii CB782 (part 9 of 10)
KEGG pathway rlu01100
Organism: Rhizobium leguminosarum bv. trifolii CB782 (Prokaryotes > Bacteria > Alphaproteobacteria > Rhizobium)
Genes are placed on KEGG's reference pathway by orthology. The organism may not use every step.

Further reactions:
  (S)-4-Hydroxymandelonitrile <=> Dhurrin. Dhurrin + H2O <=> (S)-4-Hydroxymandelonitrile + beta-D-Glucose (R10035, EC 3.2.1.21). Catalysed by beta-glucosidase: RLEG12_10150; beta-glucosidase: RLEG12_28415.
  Galactosylceramide <=> Sulfatide. Sulfatide + H2O <=> Galactosylceramide + Sulfate (R04856, EC 3.1.6.1). Catalysed by arylsulfatase: RLEG12_03350.
  Reduced FMN <=> FMN. Reduced FMN + NADP+ <=> FMN + NADPH + H+ (R05706, EC 1.5.1.38). Catalysed by FMN reductase: RLEG12_00160, RLEG12_04870, RLEG12_06860.
  Reduced FMN <=> Dimethylbenzimidazole. Reduced FMN + Oxygen <=> Dimethylbenzimidazole + D-Erythrose 4-phosphate + H2O (R09083, EC 1.13.11.79). Catalysed by 5,6-dimethylbenzimidazole synthase: RLEG12_21410.
  2-Hydroxyhepta-2,4-dienedioate <=> 2,4-Dihydroxyhept-2-enedioate. 2-Hydroxyhepta-2,4-dienedioate + H2O <=> 2,4-Dihydroxyhept-2-enedioate (R06897, EC 4.2.1.-). Catalysed by 2-oxo-hept-3-ene-1,7-dioate hydratase: RLEG12_21090.
  2-Oxohept-3-enedioate <=> 2,4-Dihydroxyhept-2-enedioate. 2-Oxohept-3-enedioate + H2O <=> 2,4-Dihydroxyhept-2-enedioate (R04132, EC 4.2.1.-). Catalysed by 2-oxo-hept-3-ene-1,7-dioate hydratase: RLEG12_21090.
  Formaldehyde <=> Formate. Formaldehyde + NAD+ + H2O <=> Formate + NADH + H+ (R00604, EC 1.2.1.46). Catalysed by glutathione-independent formaldehyde dehydrogenase: RLEG12_05380.
  Formaldehyde <=> S-(Hydroxymethyl)glutathione. Glutathione + Formaldehyde <=> S-(Hydroxymethyl)glutathione (R06982, EC 4.4.1.22). Catalysed by S-(hydroxymethyl)glutathione synthase: RLEG12_10940.
  S-(Hydroxymethyl)glutathione <=> S-Formylglutathione. S-(Hydroxymethyl)glutathione + NAD+ <=> S-Formylglutathione + NADH + H+ (R06983, EC 1.1.1.284). Catalysed by S-(hydroxymethyl)glutathione dehydrogenase / alcohol dehydrogenase: RLEG12_10930, RLEG12_20685.
  S-Formylglutathione <=> Formate. S-Formylglutathione + H2O <=> Formate + Glutathione (R00527, EC 3.1.2.12). Catalysed by S-formylglutathione hydrolase: RLEG12_10935.
  Methylamine <=> N-Methyl-L-glutamate. Methylamine + L-Glutamate <=> Ammonia + N-Methyl-L-glutamate (R01586, EC 2.1.1.21). Catalysed by methylamine---glutamate N-methyltransferase subunit A: RLEG12_01950; methylamine---glutamate N-methyltransferase subunit B: RLEG12_01955; methylamine---glutamate N-methyltransferase subunit C: RLEG12_01960.
  N-Methyl-L-glutamate <=> Formaldehyde. N-Methyl-L-glutamate + Acceptor + H2O <=> L-Glutamate + Formaldehyde + Reduced acceptor (R00609, EC 1.5.99.5). Catalysed by methylglutamate dehydrogenase subunit A: RLEG12_01935; methylglutamate dehydrogenase subunit B: RLEG12_01930; methylglutamate dehydrogenase subunit C: RLEG12_01925; methylglutamate dehydrogenase subunit D: RLEG12_01920.
  Trimethylamine N-oxide <=> Dimethylamine. Trimethylamine N-oxide <=> Dimethylamine + Formaldehyde (R02512, EC 4.1.2.32). Catalysed by trimethylamine-oxide aldolase: RLEG12_02035.
  Trimethylamine <=> Trimethylamine N-oxide. Trimethylamine + NADPH + H+ + Oxygen <=> Trimethylamine N-oxide + NADP+ + H2O (R05623, EC 1.14.13.148). Catalysed by trimethylamine monooxygenase: RLEG12_01995.
  D-Galacturonate <=> D-Galactaro-1,5-lactone. D-Galacturonate + NAD+ <=> D-Galactaro-1,5-lactone + NADH + H+ (R10841, EC 1.1.1.203). Catalysed by uronate dehydrogenase: RLEG12_04330.
  Molybdoenzyme molybdenum cofactor <=> Guanylyl molybdenum cofactor. Molybdoenzyme molybdenum cofactor + GTP <=> Guanylyl molybdenum cofactor + Diphosphate (R11581, EC 2.7.7.77). Catalysed by molybdenum cofactor guanylyltransferase: RLEG12_21665.
  Dopamine <=> 3,4-Dihydroxyphenylacetaldehyde. Dopamine + H2O + Oxygen <=> 3,4-Dihydroxyphenylacetaldehyde + Ammonia + Hydrogen peroxide (R04300, EC 1.4.3.4). Catalysed by monoamine oxidase: RLEG12_02080.
  3-Methoxytyramine <=> 3-Methoxy-4-hydroxyphenylacetaldehyde. 3-Methoxytyramine + H2O + Oxygen <=> 3-Methoxy-4-hydroxyphenylacetaldehyde + Hydrogen peroxide + Ammonia (R04890, EC 1.4.3.4). Catalysed by monoamine oxidase: RLEG12_02080.
  5-Oxoproline <=> L-Glutamate. ATP + 5-Oxoproline + 2 H2O <=> ADP + Orthophosphate + L-Glutamate (R00251, EC 3.5.2.9). Catalysed by 5-oxoprolinase (ATP-hydrolysing): RLEG12_02730; 5-oxoprolinase (ATP-hydrolysing) subunit A: RLEG12_05760; 5-oxoprolinase (ATP-hydrolysing) subunit C: RLEG12_05765.
  Propanoate <=> Propanoyl-CoA. ATP + Propanoate + CoA <=> AMP + Diphosphate + Propanoyl-CoA (R00925, EC 6.2.1.1, 6.2.1.17). Catalysed by acetyl-CoA synthetase: RLEG12_09890, RLEG12_29140, RLEG12_31200; propionyl-CoA synthetase: RLEG12_31215.
  Propanoate <=> Propanoyl-CoA. Acetyl-CoA + Propanoate <=> Acetate + Propanoyl-CoA (R00928, EC 2.8.3.1). Catalysed by propionate CoA-transferase: RLEG12_04385, RLEG12_17995.
  Propanoate <=> Propanoyl phosphate. ATP + Propanoate <=> ADP + Propanoyl phosphate (R01353, EC 2.7.2.1). Catalysed by acetate kinase: RLEG12_27375.
  D-Tagatose 6-phosphate <=> D-Fructose 6-phosphate (R11623, EC 5.1.3.40). Catalysed by D-tagatose 6-phosphate 4-epimerase: RLEG12_12665.
  myo-Inositol 4-phosphate <=> myo-Inositol. myo-Inositol 4-phosphate + H2O <=> myo-Inositol + Orthophosphate (R01186, EC 3.1.3.25). Catalysed by myo-inositol-1(or 4)-monophosphatase: RLEG12_06580, RLEG12_06690, RLEG12_10120, RLEG12_13805, RLEG12_27780.
  Glycerone <=> Glycerone phosphate. Phosphoenolpyruvate + Glycerone <=> Pyruvate + Glycerone phosphate (R01012, EC 2.7.1.121). Catalysed by phosphoenolpyruvate---glycerone phosphotransferase subunit DhaK: RLEG12_22400; phosphoenolpyruvate---glycerone phosphotransferase subunit DhaL: RLEG12_22375; phosphoenolpyruvate---glycerone phosphotransferase subunit DhaM: RLEG12_22380.
  4-Aminobutyraldehyde <=> 4-Aminobutanoate. 4-Aminobutyraldehyde + NADP+ + H2O <=> 4-Aminobutanoate + NADPH + H+ (R01986, EC 1.2.1.3). Catalysed by aldehyde dehydrogenase (NAD+): RLEG12_05255, RLEG12_08565, RLEG12_09640, RLEG12_09805.
  4-Aminobutyraldehyde <=> 4-Aminobutanoate. 4-Aminobutyraldehyde + NAD+ + H2O <=> 4-Aminobutanoate + NADH + H+ (R02549, EC 1.2.1.19, 1.2.1.3). Catalysed by aldehyde dehydrogenase (NAD+): RLEG12_05255, RLEG12_08565, RLEG12_09640, RLEG12_09805; aminobutyraldehyde dehydrogenase: RLEG12_28540.
  Putrescine <=> 4-Aminobutyraldehyde. Putrescine + Pyruvate <=> 4-Aminobutyraldehyde + L-Alanine (R08714, EC 2.6.1.113). Catalysed by putrescine---pyruvate transaminase: RLEG12_05235, RLEG12_16110.
  5-Hydroxy-N-formylkynurenine <=> 5-Hydroxykynurenine. 5-Hydroxy-N-formylkynurenine + H2O <=> 5-Hydroxykynurenine + Formate (R04911, EC 3.5.1.9). Catalysed by arylformamidase: RLEG12_11145.
  L-Noradrenaline <=> 3,4-Dihydroxymandelaldehyde. L-Noradrenaline + H2O + Oxygen <=> 3,4-Dihydroxymandelaldehyde + Ammonia + Hydrogen peroxide (R02532, EC 1.4.3.4). Catalysed by monoamine oxidase: RLEG12_02080.
  3,4-Dihydroxymandelaldehyde <=> L-Adrenaline. L-Adrenaline + H2O + Oxygen <=> 3,4-Dihydroxymandelaldehyde + Methylamine + Hydrogen peroxide (R02919, EC 1.4.3.4). Catalysed by monoamine oxidase: RLEG12_02080.
  L-Metanephrine <=> 3-Methoxy-4-hydroxyphenylglycolaldehyde. L-Metanephrine + H2O + Oxygen <=> 3-Methoxy-4-hydroxyphenylglycolaldehyde + Hydrogen peroxide + Methylamine (R04894, EC 1.4.3.4). Catalysed by monoamine oxidase: RLEG12_02080.
  3,4-Dihydroxymandelaldehyde <=> 3,4-Dihydroxyphenylethyleneglycol. 3,4-Dihydroxyphenylethyleneglycol + NAD+ <=> 3,4-Dihydroxymandelaldehyde + NADH + H+ (R04880, EC 1.1.1.1). Catalysed by alcohol dehydrogenase: RLEG12_15485, RLEG12_22070; S-(hydroxymethyl)glutathione dehydrogenase / alcohol dehydrogenase: RLEG12_10930, RLEG12_20685.
  L-Normetanephrine <=> 3-Methoxy-4-hydroxyphenylglycolaldehyde. L-Normetanephrine + H2O + Oxygen <=> 3-Methoxy-4-hydroxyphenylglycolaldehyde + Ammonia + Hydrogen peroxide (R04893, EC 1.4.3.4). Catalysed by monoamine oxidase: RLEG12_02080.
  Creatinine <=> Creatine. Creatinine + H2O <=> Creatine (R01884, EC 3.5.2.10). Catalysed by creatinine amidohydrolase: RLEG12_10030, RLEG12_28315.
  Creatinine <=> N-Methylhydantoin. Creatinine + H2O <=> N-Methylhydantoin + Ammonia (R02922, EC 3.5.4.21). Catalysed by cytosine/creatinine deaminase: RLEG12_06510, RLEG12_10005.
  L-Glutamate 5-semialdehyde <=> L-Glutamate. L-Glutamate 5-semialdehyde + NAD+ + H2O <=> L-Glutamate + NADH + H+ (R00245, EC 1.2.1.88). Catalysed by RHH-type transcriptional regulator, proline utilization regulon repressor / proline dehydrogenase / delta 1-pyrroline-5-carboxylate dehydrogenase: putA.
  3'-Phosphoadenylyl sulfate <=> Adenylyl sulfate. 3'-Phosphoadenylyl sulfate + H2O <=> Adenylyl sulfate + Orthophosphate (R00508, EC 3.1.3.7). Catalysed by 3'(2'), 5'-bisphosphate nucleotidase: RLEG12_26645.
  Parapyruvate <=> Pyruvate. Parapyruvate <=> 2 Pyruvate (R00008, EC 4.1.3.17). Catalysed by 4-hydroxy-4-methyl-2-oxoglutarate aldolase: RLEG12_05720.
  Galactitol <=> D-Tagatose. Galactitol + NAD+ <=> D-Tagatose + NADH + H+ (R02928, EC 1.1.1.16). Catalysed by galactitol 2-dehydrogenase / sorbitol dehydrogenase: RLEG12_12675, RLEG12_12695.
  D-Tagatose <=> D-Tagatose 6-phosphate. ATP + D-Tagatose <=> ADP + D-Tagatose 6-phosphate (R02927, EC 2.7.1.101). Catalysed by tagatose kinase: RLEG12_12660.
  D-Galactose <=> D-Galactono-1,4-lactone. D-Galactose + NAD+ <=> D-Galactono-1,4-lactone + NADH + H+ (R01094, EC 1.1.1.48). Catalysed by D-galactose 1-dehydrogenase: RLEG12_16705; galactose dehydrogenase: RLEG12_13890.
  D-Galactose <=> D-Galactono-1,4-lactone. D-Galactose + NADP+ <=> D-Galactono-1,4-lactone + NADPH + H+ (R01097, EC 1.1.1.120, 1.1.1.48). Catalysed by D-galactose 1-dehydrogenase: RLEG12_16705; galactose dehydrogenase: RLEG12_13890.
  Arabinan <=> L-Arabinose. Arabinan + H2O <=> Arabinan + L-Arabinose (R01762, EC 3.2.1.55). Catalysed by alpha-L-arabinofuranosidase: RLEG12_03150.
  Lactose <=> alpha-D-Glucose + D-Galactose. Lactose + H2O <=> alpha-D-Glucose + D-Galactose (R01678, EC 3.2.1.23). Catalysed by beta-galactosidase: RLEG12_28750.
  Raffinose <=> Sucrose. Raffinose + H2O <=> D-Galactose + Sucrose (R01103, EC 3.2.1.22). Catalysed by alpha-galactosidase: RLEG12_03260, RLEG12_03285.
  Raffinose <=> Melibiose. Raffinose + H2O <=> Melibiose + D-Fructose (R02410, EC 3.2.1.26). Catalysed by beta-fructofuranosidase: RLEG12_01745, RLEG12_06185.
  Melibiose <=> D-Glucose. Melibiose + H2O <=> D-Galactose + D-Glucose (R01101, EC 3.2.1.22). Catalysed by alpha-galactosidase: RLEG12_03260, RLEG12_03285.
  Stachyose <=> D-Gal alpha 1->6D-Gal alpha 1->6D-Glucose. Stachyose + H2O <=> D-Gal alpha 1->6D-Gal alpha 1->6D-Glucose + D-Fructose (R03635, EC 3.2.1.26). Catalysed by beta-fructofuranosidase: RLEG12_01745, RLEG12_06185.
  D-Gal alpha 1->6D-Gal alpha 1->6D-Glucose <=> D-Galactose. D-Gal alpha 1->6D-Gal alpha 1->6D-Glucose + H2O <=> D-Galactose + Melibiose (R05549, EC 3.2.1.22). Catalysed by alpha-galactosidase: RLEG12_03260, RLEG12_03285.
  Raffinose <=> Stachyose. Stachyose + H2O <=> Raffinose + D-Galactose (R03634, EC 3.2.1.22). Catalysed by alpha-galactosidase: RLEG12_03260, RLEG12_03285.
  sn-Glycerol 3-phosphate <=> Glycerone phosphate. sn-Glycerol 3-phosphate + NAD+ <=> Glycerone phosphate + NADH + H+ (R00842, EC 1.1.1.94). Catalysed by glycerol-3-phosphate dehydrogenase (NAD(P)+): RLEG12_29975.
  sn-Glycerol 3-phosphate <=> Glycerone phosphate. sn-Glycerol 3-phosphate + NADP+ <=> Glycerone phosphate + NADPH + H+ (R00844, EC 1.1.1.94). Catalysed by glycerol-3-phosphate dehydrogenase (NAD(P)+): RLEG12_29975.
  sn-Glycerol 3-phosphate <=> Glycerol. ATP + Glycerol <=> ADP + sn-Glycerol 3-phosphate (R00847, EC 2.7.1.30). Catalysed by glycerol kinase: RLEG12_07070, RLEG12_21590, RLEG12_25560.
  sn-Glycerol 3-phosphate <=> Glycerone phosphate. sn-Glycerol 3-phosphate + FAD <=> Glycerone phosphate + FADH2 (R00848, EC 1.1.5.3). Catalysed by glycerol-3-phosphate dehydrogenase: RLEG12_04250, RLEG12_07035.
  sn-Glycerol 3-phosphate <=> 1-Acyl-sn-glycerol 3-phosphate. Acyl phosphate + sn-Glycerol 3-phosphate <=> 1-Acyl-sn-glycerol 3-phosphate + Orthophosphate (R12241, EC 2.3.1.275). Catalysed by acyl phosphate:glycerol-3-phosphate acyltransferase: RLEG12_17570.
  1,2-Diacyl-sn-glycerol <=> Phosphatidate. ATP + 1,2-Diacyl-sn-glycerol <=> ADP + Phosphatidate (R02240, EC 2.7.1.107). Catalysed by diacylglycerol kinase (ATP): RLEG12_21900.
  N-Acetyl-D-glucosamine 6-phosphate <=> D-Glucosamine 6-phosphate. N-Acetyl-D-glucosamine 6-phosphate + H2O <=> D-Glucosamine 6-phosphate + Acetate (R02059, EC 3.5.1.25). Catalysed by N-acetylglucosamine-6-phosphate deacetylase: RLEG12_01090, RLEG12_30605.
  Lactosylceramide <=> Globotriaosylceramide. H2O + Globotriaosylceramide <=> D-Galactose + Lactosylceramide (R05961, EC 3.2.1.22). Catalysed by alpha-galactosidase: RLEG12_03260, RLEG12_03285.
  Globotriaosylceramide <=> Globoside. H2O + Globoside <=> N-Acetyl-D-galactosamine + Globotriaosylceramide (R05963, EC 3.2.1.52). Catalysed by hexosaminidase: RLEG12_02155, RLEG12_28655.
  GM3 <=> GM2. GM2 + H2O <=> GM3 + N-Acetyl-D-galactosamine (R06004, EC 3.2.1.52). Catalysed by hexosaminidase: RLEG12_02155, RLEG12_28655.
  5-Dehydro-4-deoxy-D-glucuronate <=> (4S)-4,6-Dihydroxy-2,5-dioxohexanoate (R04383, EC 5.3.1.17). Catalysed by 4-deoxy-L-threo-5-hexosulose-uronate ketol-isomerase: RLEG12_02100.
  4-Deoxy-L-threo-hex-4-enopyranuronate <=> 5-Dehydro-4-deoxy-D-glucuronate (R13196, EC 4.2.99.25). Catalysed by unsaturated pyranuronate lyase: RLEG12_02865.
  Phosphatidylethanolamine <=> Phosphatidate. Phosphatidylethanolamine + H2O <=> Ethanolamine + Phosphatidate (R02051, EC 3.1.4.4). Catalysed by phospholipase D1/2: RLEG12_04165.
  CDP-diacylglycerol <=> Phosphatidylglycerophosphate. CDP-diacylglycerol + sn-Glycerol 3-phosphate <=> CMP + Phosphatidylglycerophosphate (R01801, EC 2.7.8.5). Catalysed by CDP-diacylglycerol---glycerol-3-phosphate 3-phosphatidyltransferase: RLEG12_16770, RLEG12_25640.
  CDP-diacylglycerol + Phosphatidylglycerol <=> Cardiolipin. Phosphatidylglycerol + CDP-diacylglycerol <=> Cardiolipin + CMP (R02030, EC 2.7.8.41). Catalysed by cardiolipin synthase (CMP-forming): RLEG12_16770.
  Cardiolipin <=> Phosphatidylglycerol. 2 Phosphatidylglycerol <=> Cardiolipin + Glycerol (R07390, EC 2.7.8.-). Catalysed by cardiolipin synthase A/B: RLEG12_03025.
  D-Glucose 6-phosphate <=> D-Glucose. ATP + D-Glucose <=> ADP + D-Glucose 6-phosphate (R00299, EC 2.7.1.2). Catalysed by glucokinase: RLEG12_32195; glucokinase: RLEG12_04705.
  D-Glucose 6-phosphate <=> D-Fructose 6-phosphate (R00771, EC 5.3.1.9). Catalysed by glucose-6-phosphate isomerase: RLEG12_11960.
  D-Ornithine <=> 5-Amino-2-oxopentanoic acid. D-Ornithine + 2-Oxo acid <=> 5-Amino-2-oxopentanoic acid + D-Amino acid (R02459, EC 2.6.1.21). Catalysed by D-alanine transaminase: RLEG12_19590.
  Lactosylceramide <=> Glucosylceramide. Lactosylceramide + H2O <=> Glucosylceramide + D-Galactose (R03355, EC 3.2.1.23). Catalysed by beta-galactosidase: RLEG12_28750.
  Lactosylceramide sulfate <=> Gangliotriaosylceramide-II3 sulfate. Gangliotriaosylceramide-II3 sulfate + H2O <=> Lactosylceramide sulfate + N-Acetyl-D-galactosamine (R12963, EC 3.2.1.52). Catalysed by hexosaminidase: RLEG12_02155, RLEG12_28655.
  Glutathione <=> Cys-Gly. Glutathione + H2O <=> Cys-Gly + L-Glutamate (R00494, EC 3.4.19.13). Catalysed by gamma-glutamyltranspeptidase / glutathione hydrolase: RLEG12_09555, RLEG12_10215, RLEG12_27845, RLEG12_30490.
  Cys-Gly <=> Glycine + L-Cysteine. Cys-Gly + H2O <=> L-Cysteine + Glycine (R00899, EC 3.4.11.1, 3.4.11.2). Catalysed by leucyl aminopeptidase: RLEG12_16690, RLEG12_32400; aminopeptidase N: pepN (RLEG12_16000).
  Glutathione <=> (5-L-Glutamyl)-L-amino acid. Glutathione + L-Amino acid <=> Cys-Gly + (5-L-Glutamyl)-L-amino acid (R01262, EC 2.3.2.2). Catalysed by gamma-glutamyltranspeptidase / glutathione hydrolase: RLEG12_09555, RLEG12_10215, RLEG12_27845, RLEG12_30490.
  Glutathione <=> R-S-Glutathione. RX + Glutathione <=> Halide + R-S-Glutathione (R03522, EC 2.5.1.18). Catalysed by glutathione S-transferase: RLEG12_03060, RLEG12_05305, RLEG12_15125, RLEG12_15295, RLEG12_15300, RLEG12_15325, RLEG12_15525, RLEG12_15895, RLEG12_16790, RLEG12_21200, RLEG12_21790, RLEG12_30725, RLEG12_32745, RLEG12_32900, RLEG12_33120.
  R-S-Glutathione <=> R-S-Cysteinylglycine. R-S-Glutathione + H2O <=> R-S-Cysteinylglycine + L-Glutamate (R03916, EC 2.3.2.2). Catalysed by gamma-glutamyltranspeptidase / glutathione hydrolase: RLEG12_09555, RLEG12_10215, RLEG12_27845, RLEG12_30490.
  R-S-Cysteinylglycine <=> S-Substituted L-cysteine. R-S-Cysteinylglycine + H2O <=> S-Substituted L-cysteine + Glycine (R04951, EC 3.4.11.1, 3.4.11.2). Catalysed by leucyl aminopeptidase: RLEG12_16690, RLEG12_32400; aminopeptidase N: pepN.
  Glutathione disulfide <=> Glutathione. 2 Glutathione + NADP+ <=> Glutathione disulfide + NADPH + H+ (R00115, EC 1.8.1.7). Catalysed by glutathione reductase (NADPH): RLEG12_21475.
  Glutathione <=> 5-Oxoproline + Cys-Gly. Glutathione <=> Cys-Gly + 5-Oxoproline (R11861, EC 4.3.2.7). Catalysed by glutathione-specific gamma-glutamylcyclotransferase: RLEG12_04900, RLEG12_09590, RLEG12_29315.
  Glutathione disulfide <=> Glutathione. Hydrogen peroxide + 2 Glutathione <=> Glutathione disulfide + 2 H2O (R00274, EC 1.11.1.9). Catalysed by glutathione peroxidase: btuE (RLEG12_17350).
  Glutathione disulfide <=> Glutathione. 2 Glutathione + ROOH <=> Glutathione disulfide + H2O + ROH (R12578, EC 1.11.1.27). Catalysed by glutaredoxin/glutathione-dependent peroxiredoxin: RLEG12_14435.
  L-Fucose <=> L-Fucono-1,5-lactone. L-Fucose + NAD+ <=> L-Fucono-1,5-lactone + NADH + H+ (R08926, EC 1.1.1.122). Catalysed by D-threo-aldose 1-dehydrogenase: RLEG12_12045.
  Nitroalkane <=> Nitrite. Ethylnitronate + Oxygen + Reduced FMN <=> Acetaldehyde + Nitrite + FMN + H2O (R00025, EC 1.13.12.16). Catalysed by nitronate monooxygenase: RLEG12_12095.
  Peptide <=> L-Proline. Peptide + H2O <=> L-Proline + Peptide (R00135, EC 3.4.11.5). Catalysed by proline iminopeptidase: RLEG12_06380, RLEG12_16515.
  (R)-Malate <=> Pyruvate. (R)-Malate + NAD+ <=> Pyruvate + CO2 + NADH + H+ (R00215, EC 1.1.1.83). Catalysed by tartrate dehydrogenase/decarboxylase / D-malate dehydrogenase: RLEG12_06310, RLEG12_08600, RLEG12_11215.
  4-Carboxy-4-hydroxy-2-oxoadipate <=> Oxaloacetate. 4-Carboxy-4-hydroxy-2-oxoadipate <=> Oxaloacetate + Pyruvate (R00350, EC 4.1.3.17). Catalysed by 4-hydroxy-4-methyl-2-oxoglutarate aldolase: RLEG12_05720.
  4-Hydroxy-2-oxoglutarate <=> Glyoxylate. 4-Hydroxy-2-oxoglutarate <=> Pyruvate + Glyoxylate (R00470, EC 4.1.3.42). Catalysed by 2-dehydro-3-deoxyphosphogluconate aldolase / (4S)-4-hydroxy-2-oxoglutarate aldolase: RLEG12_28390.
  ITP <=> IMP. ITP + H2O <=> IMP + Diphosphate (R00720, EC 3.6.1.66). Catalysed by XTP/dITP diphosphohydrolase: RLEG12_11340; nucleoside triphosphate diphosphatase: RLEG12_19605.
  ITP <=> IDP. ATP + IDP <=> ADP + ITP (R00722, EC 2.7.4.6). Catalysed by nucleoside-diphosphate kinase: RLEG12_16740.
  Ethanol <=> Acetaldehyde. Ethanol + NADP+ <=> Acetaldehyde + NADPH + H+ (R00746, EC 1.1.1.2). Catalysed by alcohol dehydrogenase (NADP+): RLEG12_23625.
  Ethanol <=> Acetaldehyde. Ethanol + NAD+ <=> Acetaldehyde + NADH + H+ (R00754, EC 1.1.1.1). Catalysed by alcohol dehydrogenase: RLEG12_15485, RLEG12_22070; S-(hydroxymethyl)glutathione dehydrogenase / alcohol dehydrogenase: RLEG12_10930, RLEG12_20685.
  Mannitol <=> D-Fructose. Mannitol + NAD+ <=> D-Fructose + NADH + H+ (R00868, EC 1.1.1.67). Catalysed by mannitol 2-dehydrogenase: RLEG12_28615.
  D-Sorbitol <=> D-Fructose. D-Sorbitol + NAD+ <=> D-Fructose + NADH + H+ (R00875, EC 1.1.1.-). Catalysed by galactitol 2-dehydrogenase / sorbitol dehydrogenase: RLEG12_12675, RLEG12_12695.
  D-Ribose <=> D-Ribose 5-phosphate. ATP + D-Ribose <=> ADP + D-Ribose 5-phosphate (R01051, EC 2.7.1.15). Catalysed by ribokinase: RLEG12_07420, RLEG12_11585.
  ADP-ribose <=> D-Ribose 5-phosphate. ADP-ribose + H2O <=> AMP + D-Ribose 5-phosphate (R01054, EC 3.6.1.13, 3.6.1.-). Catalysed by ADP-ribose diphosphatase: RLEG12_11515.
  O-Acetyl-L-homoserine <=> L-Homocysteine. O-Acetyl-L-homoserine + Hydrogen sulfide <=> L-Homocysteine + Acetate (R01287, EC 2.5.1.49). Catalysed by O-acetylhomoserine (thiol)-lyase: RLEG12_17265.
  Acyl-[acyl-carrier protein] <=> trans-2,3-Dehydroacyl-[acyl-carrier protein]. Acyl-[acyl-carrier protein] + NADP+ <=> trans-2,3-Dehydroacyl-[acyl-carrier protein] + NADPH + H+ (R01404, EC 1.3.1.10). Catalysed by enoyl-[acyl-carrier protein] reductase I: RLEG12_14280, RLEG12_31855.
  5-Methylcytosine <=> Thymine. 5-Methylcytosine + H2O <=> Thymine + Ammonia (R01411, EC 3.5.4.1). Catalysed by cytosine/creatinine deaminase: RLEG12_06510, RLEG12_10005.
  1,4-beta-D-Xylan <=> D-Xylose. D-Xylose + 1,4-beta-D-Xylan <=> 1,4-beta-D-Xylan + H2O (R01433, EC 3.2.1.37). Catalysed by xylan 1,4-beta-xylosidase: RLEG12_21950.
  D-Xylonate <=> 2-Dehydro-3-deoxy-D-xylonate. D-Xylonate <=> 2-Dehydro-3-deoxy-D-xylonate + H2O (R02429, EC 4.2.1.82). Catalysed by xylonate dehydratase: RLEG12_26755.
  D-Xylose <=> D-Xylulose (R01432, EC 5.3.1.5). Catalysed by xylose isomerase: RLEG12_28455.
  Cob(I)alamin <=> Cobamide coenzyme. ATP + Cob(I)alamin <=> Triphosphate + Cobamide coenzyme (R01492, EC 2.5.1.17). Catalysed by cob(I)alamin adenosyltransferase: RLEG12_29225; cob(I)alamin adenosyltransferase: RLEG12_22160.
  Deoxycytidine <=> dCMP. dCMP + H2O <=> Deoxycytidine + Orthophosphate (R01664, EC 3.1.3.5, 3.1.3.89). Catalysed by 5'/3'-nucleotidase: RLEG12_18915; 5'-nucleotidase: RLEG12_16430; 5'-nucleotidase / UDP-sugar diphosphatase: RLEG12_27955.
  Pyridoxal <=> Pyridoxine. Pyridoxine + NADP+ <=> Pyridoxal + NADPH + H+ (R01708, EC 1.1.1.65). Catalysed by pyridoxine 4-dehydrogenase: RLEG12_05900, RLEG12_11815.
  Pyridoxal <=> Pyridoxamine. Pyridoxamine + H2O + Oxygen <=> Pyridoxal + Ammonia + Hydrogen peroxide (R01710, EC 1.4.3.5). Catalysed by pyridoxamine 5'-phosphate oxidase: RLEG12_11770, RLEG12_14295.
  Pyridoxal <=> Pyridoxine. Pyridoxine + Oxygen <=> Pyridoxal + Hydrogen peroxide (R01711, EC 1.4.3.5). Catalysed by pyridoxamine 5'-phosphate oxidase: RLEG12_11770, RLEG12_14295.
  (R)-S-Lactoylglutathione <=> (R)-Lactate. (R)-S-Lactoylglutathione + H2O <=> Glutathione + (R)-Lactate (R01736, EC 3.1.2.6). Catalysed by hydroxyacylglutathione hydrolase: RLEG12_24970, RLEG12_29345.
  O-Acetyl-L-homoserine <=> L-Homoserine. Acetyl-CoA + L-Homoserine <=> CoA + O-Acetyl-L-homoserine (R01776, EC 2.3.1.31). Catalysed by homoserine O-succinyltransferase/O-acetyltransferase: RLEG12_30625.
  Quinate <=> 3-Dehydroquinate. Quinate + NAD+ <=> 3-Dehydroquinate + NADH + H+ (R01872, EC 1.1.1.24). Catalysed by quinate/shikimate dehydrogenase (NAD+): RLEG12_21050.
  Quinate <=> 3-Dehydroquinate. Quinate + PQQ <=> PQQH2 + 3-Dehydroquinate (R01873, EC 1.1.5.8). Catalysed by quinate dehydrogenase (quinone): RLEG12_27020.
  D-Glucosamine <=> D-Glucosamine 6-phosphate. ATP + D-Glucosamine <=> ADP + D-Glucosamine 6-phosphate (R01961, EC 2.7.1.8). Catalysed by glucosamine kinase: RLEG12_01070, RLEG12_24350.
  O-Acetyl-L-homoserine <=> L-Homocysteine. O-Acetyl-L-homoserine + Thiosulfate + Thioredoxin + H+ <=> L-Homocysteine + Sulfite + Thioredoxin disulfide + Acetate (R02026). Catalysed by cystathionine gamma-synthase: RLEG12_08090; O-acetylhomoserine (thiol)-lyase: RLEG12_17265.
  Imidazole-4-acetaldehyde <=> Imidazole-4-acetate. Imidazole-4-acetaldehyde + NAD+ + H2O <=> Imidazole-4-acetate + NADH + H+ (R04065, EC 1.2.1.3). Catalysed by aldehyde dehydrogenase (NAD+): RLEG12_05255, RLEG12_08565, RLEG12_09640, RLEG12_09805.
  N-Methylhistamine <=> Methylimidazole acetaldehyde. N-Methylhistamine + H2O + Oxygen <=> Methylimidazole acetaldehyde + Ammonia + Hydrogen peroxide (R04674, EC 1.4.3.4). Catalysed by monoamine oxidase: RLEG12_02080.
  Mannitol <=> D-Mannitol 1-phosphate. D-Mannitol 1-phosphate + H2O <=> Mannitol + Orthophosphate (R02167, EC 3.1.3.22). Catalysed by mannitol-1-/sugar-/sorbitol-6-phosphatase: RLEG12_17090, RLEG12_18390.
  Nicotinamide-beta-riboside <=> Nicotinamide. Nicotinamide-beta-riboside + Orthophosphate <=> Nicotinamide + alpha-D-Ribose 1-phosphate (R02294, EC 2.4.2.1). Catalysed by purine-nucleoside phosphorylase: RLEG12_32295.
  Nicotinamide-beta-riboside <=> Nicotinamide D-ribonucleotide. Nicotinamide D-ribonucleotide + H2O <=> Nicotinamide-beta-riboside + Orthophosphate (R02323, EC 3.1.3.5). Catalysed by 5'/3'-nucleotidase: RLEG12_18915; 5'-nucleotidase / UDP-sugar diphosphatase: RLEG12_27955.
  Nicotinamide D-ribonucleotide <=> NAD+. NAD+ + H2O <=> AMP + Nicotinamide D-ribonucleotide (R00103, EC 3.6.1.22, 3.6.1.9). Catalysed by NAD+ diphosphatase: RLEG12_31960; nucleoside triphosphate diphosphatase: RLEG12_19605.
  Nicotinamide D-ribonucleotide <=> NAD+. ATP + Nicotinamide D-ribonucleotide <=> Diphosphate + NAD+ (R00137, EC 2.7.7.18). Catalysed by nicotinate-nucleotide adenylyltransferase: RLEG12_30965.
  Nicotinamide D-ribonucleotide <=> Nicotinate D-ribonucleotide. Nicotinamide D-ribonucleotide + H2O <=> Nicotinate D-ribonucleotide + Ammonia (R02322, EC 3.5.1.42). Catalysed by nicotinamide-nucleotide amidase: RLEG12_19550.
  L-Rhamnose <=> L-Rhamnulose (R02437, EC 5.3.1.14). Catalysed by L-rhamnose isomerase / sugar isomerase: RLEG12_02770.
  2,4-Diketo-3-deoxy-L-fuconate <=> (S)-Lactate. 2,4-Diketo-3-deoxy-L-fuconate + H2O <=> (S)-Lactate + Pyruvate (R10691, EC 3.7.1.26). Catalysed by 2,4-didehydro-3-deoxy-L-rhamnonate hydrolase: RLEG12_31355.
  Deoxycytidine <=> Deoxyuridine. Deoxycytidine + H2O <=> Deoxyuridine + Ammonia (R02485, EC 3.5.4.5). Catalysed by cytidine deaminase: RLEG12_32290.
  Deoxyuridine <=> dUMP. ATP + Deoxyuridine <=> ADP + dUMP (R02099, EC 2.7.1.21). Catalysed by thymidine kinase: RLEG12_25350.
  Deoxyuridine <=> dUMP. dUMP + H2O <=> Deoxyuridine + Orthophosphate (R02102, EC 3.1.3.5, 3.1.3.89). Catalysed by 5'/3'-nucleotidase: RLEG12_18915; 5'-nucleotidase: RLEG12_16430; 5'-nucleotidase / UDP-sugar diphosphatase: RLEG12_27955.
  Deoxyuridine <=> Uracil. Deoxyuridine + Orthophosphate <=> Uracil + 2-Deoxy-D-ribose 1-phosphate (R02484, EC 2.4.2.4, 2.4.2.1). Catalysed by thymidine phosphorylase: RLEG12_32305; purine-nucleoside phosphorylase: RLEG12_32295.
  (R)-Lactaldehyde <=> Methylglyoxal. (R)-Lactaldehyde + NAD+ <=> Methylglyoxal + NADH + H+ (R02527, EC 1.1.1.79). Catalysed by glyoxylate/hydroxypyruvate reductase: RLEG12_05275, RLEG12_08615, RLEG12_09655, RLEG12_32230.
  (R)-S-Lactoylglutathione <=> Methylglyoxal. (R)-S-Lactoylglutathione <=> Glutathione + Methylglyoxal (R02530, EC 4.4.1.5). Catalysed by lactoylglutathione lyase: RLEG12_11980, RLEG12_19220.
  beta-D-Fructose 6-phosphate <=> alpha-D-Glucose 6-phosphate. alpha-D-Glucose 6-phosphate <=> beta-D-Fructose 6-phosphate (R02740, EC 5.3.1.9). Catalysed by glucose-6-phosphate isomerase: RLEG12_11960.
  2-Deoxy-D-ribose 1-phosphate <=> 2-Deoxy-D-ribose 5-phosphate (R02749, EC 5.4.2.7). Catalysed by phosphopentomutase: RLEG12_32325.
  2-Deoxy-D-ribose 5-phosphate <=> D-Glyceraldehyde 3-phosphate. 2-Deoxy-D-ribose 5-phosphate <=> D-Glyceraldehyde 3-phosphate + Acetaldehyde (R01066, EC 4.1.2.4). Catalysed by deoxyribose-phosphate aldolase: RLEG12_32300.
  2-Deoxy-D-ribose 5-phosphate <=> Deoxyribose. 2-Deoxy-D-ribose 5-phosphate + ADP <=> Deoxyribose + ATP (R02750, EC 2.7.1.15). Catalysed by ribokinase: RLEG12_07420, RLEG12_11585.
  3-Oxoacyl-[acyl-carrier protein] <=> (3R)-3-Hydroxyacyl-[acyl-carrier protein]. (3R)-3-Hydroxyacyl-[acyl-carrier protein] + NADP+ <=> 3-Oxoacyl-[acyl-carrier protein] + NADPH + H+ (R02767, EC 1.1.1.100). Catalysed by 3-oxoacyl-[acyl-carrier protein] reductase: RLEG12_03085, RLEG12_06565, RLEG12_08465, RLEG12_10560, RLEG12_15040, RLEG12_16060, RLEG12_16625, RLEG12_26785, RLEG12_29650.
